Threonine and Lysine Metabolism in Micrococcus luteus NCTC 2665
Subsystem of EMBL GEMs Micrococcus luteus NCTC 2665, a genome-scale metabolic model of Micrococcus luteus NCTC 2665. It holds 12 reactions and 17 genes.
The model file names no subsystems; reactions are grouped by the subsystem or pathway that their identifiers have in BiGG, VMH, KEGG or MetaCyc, so a group may be only a fragment of its pathway.

reaction | equation | compartment | EC | gene rule | PMID
Aspartate kinase | L-Aspartate + ATP ⇌ 4-Phospho-L-aspartate + ADP | cytosol | 2.7.2.4 | WP_010079546.1 | -
Aspartate-semialdehyde dehydrogenase | L-Aspartate 4-semialdehyde + Nicotinamide adenine dinucleotide phosphate + Phosphate ⇌ 4-Phospho-L-aspartate + H+ + Nicotinamide adenine dinucleotide phosphate - reduced | cytosol | 1.2.1.11 | WP_010080356.1 | -
L-allo-threonine dehydrogenase | L-Allo-threonine + Nicotinamide adenine dinucleotide phosphate ⇌ L-2-Amino-3-oxobutanoate + H+ + Nicotinamide adenine dinucleotide phosphate - reduced | cytosol | 1.1.1.381 | WP_010078850.1 | -
Homoserine dehydrogenase (NADPH) | L-Homoserine + Nicotinamide adenine dinucleotide phosphate ⇌ L-Aspartate 4-semialdehyde + H+ + Nicotinamide adenine dinucleotide phosphate - reduced | cytosol | 1.1.1.3 | WP_010079030.1 | -
Dihydrodipicolinate synthase | L-Aspartate 4-semialdehyde + Pyruvate → 2,3-Dihydrodipicolinate + H+ + 2 H2O | cytosol | - | WP_010079116.1 or WP_012750837.1 | -
Dihydrodipicolinate reductase (NADPH) | 2,3-Dihydrodipicolinate + H+ + Nicotinamide adenine dinucleotide phosphate - reduced → Nicotinamide adenine dinucleotide phosphate + 2,3,4,5-Tetrahydrodipicolinate | cytosol | 1.3.1.26 | WP_010079119.1 | -
Tetrahydrodipicolinate succinylase | H2O + Succinyl-CoA + 2,3,4,5-Tetrahydrodipicolinate → Coenzyme A + N-Succinyl-2-L-amino-6-oxoheptanedioate | cytosol | 2.3.1.117 | WP_010078938.1 or WP_010080542.1 | -
Succinyldiaminopimelate transaminase | 2-Oxoglutarate + N-Succinyl-LL-2,6-diaminoheptanedioate ⇌ L-Glutamate + N-Succinyl-2-L-amino-6-oxoheptanedioate | cytosol | 2.6.1.17 | WP_012750821.1 or WP_012751010.1 | -
Succinyl-diaminopimelate desuccinylase | H2O + N-Succinyl-LL-2,6-diaminoheptanedioate → LL-2,6-Diaminoheptanedioate + Succinate | cytosol | 3.5.1.18 | WP_010080543.1 or WP_012750878.1 or WP_012750888.1 | -
Diaminopimelate epimerase | LL-2,6-Diaminoheptanedioate ⇌ Meso-2,6-Diaminoheptanedioate | cytosol | 5.1.1.7 | WP_010079102.1 | -
Diaminopimelate decarboxylase | Meso-2,6-Diaminoheptanedioate + H+ → CO2 + L-Lysine | cytosol | 4.1.1.20 | WP_012750806.1 | -
Threonine synthase | H2O + O-Phospho-L-homoserine → Phosphate + L-Threonine | cytosol | 4.2.3.1 | WP_010079029.1 | -